Pantothenate and CoA biosynthesis in Eggerthella lenta DSM 2243
Subsystem of 479437.5 (emmamglass/PATHGENN), a genome-scale metabolic model of Eggerthella lenta DSM 2243. It holds 13 reactions and 13 genes.
The model file names no subsystems; reactions are grouped by the subsystem or pathway that their identifiers have in BiGG, VMH, KEGG or MetaCyc, so a group may be only a fragment of its pathway.
Identifiers like ele:Elen_1876 are KEGG genes, often of other species, which seem to stand in for this genome's matching genes.

1. Acetolactate Synthase (rxn33164_c), EC 2.2.1.6
   2 Pyruvate + H+ => ALCTT + CO2  (cytosol)
   Genes: ele:Elen_1876 or ele:Elen_1877

2. 2,3-Dihydroxy-3-Methylbutanoate:Nadp+ Oxidoreductase (Isomerizing) (rxn33637_c), EC 1.1.1.86
   NADPH + H+ + ALCTT <=> NADP + 2,3-Dihydroxy-isovalerate  (cytosol)
   Genes: ele:Elen_1875

3. 2,3-Dihydroxy-3-methylbutanoate hydro-lyase (rxn32553_c), EC 4.2.1.9
   2,3-Dihydroxy-isovalerate => H2O + 3-Methyl-2-oxobutanoate  (cytosol)
   Genes: ele:Elen_1878

4. 3-CH3-2-OXOBUTANOATE-OH-CH3-XFER-RXN (rxn30578_c), EC 2.1.2.11
   H2O + 3-Methyl-2-oxobutanoate + 5-10-Methylenetetrahydrofolate <=> 2-Dehydropantoate + Tetrahydrofolate  (cytosol)
   Genes: euc:EC1_20070

5. CoA:apo-[acyl-carrier-protein] pantetheinephosphotransferase (rxn06023_c), EC 2.7.8.-, 2.7.8.7
   apo-ACP + CoA <=> Adenosine 3-5-bisphosphate + ACP  (cytosol)
   Genes: ele:Elen_2209 or ahg:AHOG_18560

6. ATP:pantothenate 4'-phosphotransferase (rxn02128_c), EC 2.7.1.33, 2.7.1.34
   Pantetheine + ATP <=> Phosphopantetheine + ADP + H+  (cytosol)
   Genes: ele:Elen_2865 or ele:Elen_1724

7. Dephospho-CoA nucleotidohydrolase (rxn02176_c), EC 3.6.1.9
   Dephospho-CoA + H2O <=> Phosphopantetheine + AMP + 2 H+  (cytosol)
   Genes: roo:G5S37_30000

8. Pantetheine-Phosphate Adenylyltransferase (rxn32643_c), EC 2.7.7.3
   ATP + Phosphopantetheine => PPi + Dephospho-CoA  (cytosol)
   Genes: ele:Elen_1356

9. Dephospho-Coa Kinase (rxn33067_c), EC 2.7.1.24
   ATP + Dephospho-CoA => ADP + CoA + H+  (cytosol)
   Genes: ele:Elen_2519

10. ATP:pantothenate 4'-phosphotransferase (rxn12510_c), EC 2.7.1.33
   ATP + PAN <=> ADP + H+ + 4-phosphopantothenate  (cytosol)
   Genes: ele:Elen_2865 or ele:Elen_1724

11. (R)-4'-Phosphopantothenate:L-Cysteine Ligase (rxn09177_c), EC 6.3.2.5
   4-phosphopantothenate + CTP + L-Cysteine => PPi + CMP + 2 H+ + (R)-4'-Phosphopantothenoyl-L-cysteine  (cytosol)
   Genes: ele:Elen_1562

12. N-[(R)-4'-Phosphopantothenoyl]-L-cysteine carboxy-lyase (rxn02341_c), EC 4.1.1.36
   (R)-4'-Phosphopantothenoyl-L-cysteine + H+ => CO2 + Phosphopantetheine  (cytosol)
   Genes: ele:Elen_1562

13. ATP:pantothenate 4'-phosphotransferase (rxn03047_c), EC 2.7.1.33
   N-Pantothenoylcysteine + ATP <=> ADP + H+ + (R)-4'-Phosphopantothenoyl-L-cysteine  (cytosol)
   Genes: ele:Elen_2865 or ele:Elen_1724

Genes: ele:Elen_1876, ele:Elen_1877, roo:G5S37_30000, ele:Elen_1878, ele:Elen_1356, ele:Elen_1562, ele:Elen_2519, ele:Elen_2209, ahg:AHOG_18560, ele:Elen_1875, ele:Elen_2865, ele:Elen_1724, euc:EC1_20070